Cardiolipin Biosynthesis CL(i-13:0/14:0/15:0/a-25:0) (SMP0231307)

Organism: Homo sapiens
Category: Metabolite Pathway / Metabolic

Summary
Cardiolipin (CL) is an important component of the inner mitochondrial membrane where it constitutes about 20% of the total lipid composition. It is essential for the optimal function of numerous enzymes that are involved in mitochondrial energy metabolism (Wikipedia). Cardiolipin biosynthesis occurs mainly in the mitochondria, but there also exists an alternative synthesis route for CDP-diacylglycerol that takes place in the endoplasmic reticulum. This second route may supplement this pathway. All membrane-localized enzymes are coloured dark green in the image. First, dihydroxyacetone phosphate (or glycerone phosphate) from glycolysis is used by the cytosolic enzyme glycerol-3-phosphate dehydrogenase [NAD(+)] to synthesize sn-glycerol 3-phosphate. Second, the mitochondrial outer membrane enzyme glycerol-3-phosphate acyltransferase esterifies an acyl-group to the sn-1 position of sn-glycerol 3-phosphate to form 1-acyl-sn-glycerol 3-phosphate (lysophosphatidic acid or LPA). Third, the enzyme 1-acyl-sn-glycerol-3-phosphate acyltransferase converts LPA into phosphatidic acid (PA or 1,2-diacyl-sn-glycerol 3-phosphate) by esterifying an acyl-group to the sn-2 position of the glycerol backbone. PA is then transferred to the inner mitochondrial membrane to continue cardiolipin synthesis. Fourth, magnesium-dependent phosphatidate cytidylyltransferase catalyzes the conversion of PA into CDP-diacylglycerol. Fifth, CDP-diacylglycerol--glycerol-3-phosphate 3-phosphatidyltransferase synthesizes phosphatidylglycerophosphate (PGP). Sixth, phosphatidylglycerophosphatase and protein-tyrosine phosphatase dephosphorylates PGP to form phosphatidylglycerol (PG). Last, cardiolipin synthase catalyzes the synthesis of cardiolipin by transferring a phosphatidyl group from a second CDP-diacylglycerol to PG. It requires a divalent metal cation cofactor.

Reactions among these elements
1. Dihydroxyacetone phosphate + NADH => Glycerol 3-phosphate + NAD; enzyme: Glycerol-3-phosphate dehydrogenase [NAD(+)], cytoplasmic (GPD1)
2. Isotridecanoyl-CoA + Glycerol 3-phosphate => Coenzyme A + LysoPA(i-13:0/0:0); enzyme: Glycerol-3-phosphate acyltransferase (GPAM)

Proteins
Glycerol-3-phosphate dehydrogenase [NAD(+)], cytoplasmic (GPD1, P21695); 1-Acyl-sn-glycerol-3-phosphate acyltransferase epsilon (AGPAT5, Q9NUQ2); Phosphatidate cytidylyltransferase 2 (CDS2, O95674); CDP-diacylglycerol--glycerol-3-phosphate 3-phosphatidyltransferase, mitochondrial (PGS1, Q32NB8); Phosphatidylglycerophosphatase and protein-tyrosine phosphatase 1 (PTPMT1, Q8WUK0); Cardiolipin synthase (CRLS1, Q9UJA2); Glycerol-3-phosphate acyltransferase

Genes in the diagram
GPAM

Metabolites
Coenzyme A; Cytidine monophosphate; Cytidine triphosphate; Dihydroxyacetone phosphate; Glycerol 3-phosphate; Hydrogen Ion; Isotridecanoyl-CoA; LysoPA(i-13:0/0:0); NAD; NADH; PG(16:0/16:0); Phosphate; Pyrophosphate; Tetradecanoyl-CoA ; Water

References
PMID 16678169, PMID 21173190, PMID 22409430, PMID 18238778, PMID 24549054, PMID 7772607, PMID 14702039, PMID 17974005